Methane metabolism in Thermovibrio ammonificans (strain DSM 15698 / JCM 12110 / HB-1)
Subsystem of Path2Models BMID000000141844, a genome-scale metabolic model of Thermovibrio ammonificans (strain DSM 15698 / JCM 12110 / HB-1). It holds 26 reactions and 40 genes.
The model assigns no subsystems; reactions are grouped by the KEGG pathway of their KEGG reaction, so a group may be only a fragment of its pathway. Arrows are two-way because the pipeline did not curate directions.

reaction | equation | compartment | EC | gene rule | PMID
MNXR2184_i: D-fructose-1,6-bisphosphate D-glyceraldehyde-3-phosphate-lyase (glycerone-phosphate-forming) | D-fructofuranose 1,6-bisphosphate(4-) <=> D-glyceraldehyde 3-phosphate + glycerone phosphate | intracellular | 4.1.2.13 | Theam_0441 or MetaCyc_GI3X_459_MONOMER | -
MNXR39683_i: D-Fructose-1,6-bisphosphate 1-phosphohydrolase | H2O + D-fructofuranose 1,6-bisphosphate(4-) <=> beta-D-fructofuranose 6-phosphate(2-) + phosphate | intracellular | 3.1.3.11 | Theam_1323 or MetaCyc_GI3X_1356_MONOMER | -
MNXR39694_i: ATP:D-fructose-6-phosphate 1-phosphotransferase | H(+) + D-fructofuranose 1,6-bisphosphate(4-) + ADP <=> ATP + beta-D-fructofuranose 6-phosphate(2-) | intracellular | 2.7.1.11 | Theam_1323 or MetaCyc_GI3X_1593_MONOMER | -
MNXR55332_i: Hydrogen:Coenzyme F420 oxidoreductase | H(+) + reduced coenzyme F420 <=> H(+) + coenzyme gamma-F420-2(4-) + H2 | intracellular | 1.12.98.1 | Theam_1117 or Theam_1118 or Theam_1119 or MetaCyc_GI3X_1143_MONOMER or MetaCyc_GI3X_1142_MONOMER | -
MNXR36055_i: Coenzyme B:coenzyme M:methanophenazine oxidoreductase | methanophenazine + coenzyme M + Coenzyme B <=> CoM-S-S-CoB(4-) + dihydromethanophenazine | intracellular | 1.8.98.1 | Theam_1275 | -
MNXR10335_i: Methanol:oxygen oxidereductase | hydrogen peroxide + formaldehyde <=> methanol + dioxygen | intracellular | 1.1.3.13 | Theam_0186 | -
MNXR640_i: methanol:NAD+ oxidoreductase | H(+) + NADH(2-) + formaldehyde <=> methanol + NAD(+) | intracellular | 1.1.1.244 | Theam_0186 | -
MNXR14745_i: methanol:ferricytochrome-c oxidoreductase | 2 H(+) + 2 ferrocytochrome c + formaldehyde <=> methanol + 2 ferricytochrome c | intracellular | 1.1.2.7 | Theam_0186 | -
MNXR3464_i: (S)-malate:NAD+ oxidoreductase | H(+) + NADH(2-) + oxaloacetate <=> NAD(+) + (S)-malate | intracellular | 1.1.1.299, 1.1.1.37, 1.1.1.38 | Theam_0602 or MetaCyc_GI3X_621_MONOMER | -
MNXR4184_i: 3-Phospho-D-glycerate:NAD+ 2-oxidoreductase | H(+) + NADH(2-) + 3-phospho-hydroxypyruvate <=> 3-phospho-D-glycerate + NAD(+) | intracellular | 1.1.1.95 | Theam_1510 or MetaCyc_GI3X_1551_MONOMER | -
MNXR4195_i: 2-Phospho-D-glycerate 2,3-phosphomutase | 3-phospho-D-glycerate <=> 2-phospho-D-glycerate | intracellular | 5.4.2.1, 5.4.2.4 | Theam_0645 or Theam_1342 or MetaCyc_GI3X_1378_MONOMER or MetaCyc_GI3X_664_MONOMER | -
MNXR1898_i: 2-phospho-D-glycerate hydro-lyase (phosphoenolpyruvate-forming) | H2O + phosphoenolpyruvate <=> 2-phospho-D-glycerate | intracellular | 4.2.1.11 | Theam_0586 or MetaCyc_GI3X_604_MONOMER | -
MNXR2200_i: Formate:NAD+ oxidoreductase | formate + NAD(+) <=> NADH(2-) + CO(2) | intracellular | 1.2.1.2 | Theam_1020 | -
MNXR56605_i: pyruvate:ferredoxin 2-oxidoreductase (CoA-acetylating) | H(+) + CO(2) + reduced ferredoxin + acetyl-CoA(4-) <=> CoA + oxidized ferredoxin + pyruvate | intracellular | 1.2.7.-, 1.2.7.1 | Theam_1392 or Theam_1393 or Theam_1394 or Theam_1395 or MetaCyc_GI3X_1417_MONOMER or MetaCyc_GI3X_1434_MONOMER or MetaCyc_GI3X_1435_MONOMER | -
MNXR8397_i: carbon-monoxide,water:ferredoxin oxidoreductase | CO(2) + reduced ferredoxin <=> oxidized ferredoxin + H2O + carbon monoxide(1+) | intracellular | 1.2.7.4 | Theam_0999 or Theam_1337 | -
MNXR18594_i: carbon monoxide dehydrogenase/acetyl-CoA synthase (CODH/ACS) | H(+) + acetyl-CoA(4-) + 5,6,7,8-tetrahydromethanopterin(3-) <=> CoA + 5-methyl-5,6,7,8-tetrahydromethanopterin + carbon monoxide(1+) | intracellular | 1.2.7.4, 1.2.99.2, 2.1.1.245, 2.3.1.-, 2.3.1.169 | Theam_0999 or Theam_1337 | -
MNXR4414_i: ATP:pyruvate,water phosphotransferase | H2O + pyruvate + ATP <=> 2 H(+) + AMP + phosphoenolpyruvate + phosphate | intracellular | 2.7.9.2 | Theam_0972 or Theam_1279 or MetaCyc_GI3X_995_MONOMER | -
MNXR6148_i: formate:NADP+ oxidoreductase | formate + NADP(+) <=> CO(2) + NADPH | intracellular | 1.2.1.2, 1.2.1.43 | Theam_1020 | -
MNXR390_i: ATP:acetate phosphotransferase | acetyl phosphate(2-) + ADP <=> acetate + ATP | intracellular | 2.7.2.1, 2.7.2.15 | MetaCyc_GI3X_1241_MONOMER | -
MNXR453_i: Acetate:CoA ligase (AMP-forming) | diphosphate(3-) + AMP + acetyl-CoA(4-) <=> CoA + acetate + ATP | intracellular | 6.2.1.1 | Theam_0548 or MetaCyc_GI3X_566_MONOMER | -
MNXR4502_i: acetyl-CoA:phosphate acetyltransferase | CoA + acetyl phosphate(2-) <=> acetyl-CoA(4-) + phosphate | intracellular | 2.3.1.8 | - | -
MNXR4486_i: O-phospho-L-serine phosphohydrolase | H2O + O-phospho-L-serine <=> L-serine + phosphate | intracellular | 3.1.3.2, 3.1.3.26, 3.1.3.3, 3.1.3.8 | - | -
MNXR2619_i: 5,10-Methylenetetrahydrofolate:glycine hydroxymethyltransferase | (6R)-5,10-methylenetetrahydrofolate + H2O + glycine <=> L-serine + (6S)-5,6,7,8-tetrahydrofolate | intracellular | 2.1.2.1 | Theam_1219 or MetaCyc_GI3X_1250_MONOMER | -
MNXR18595_i: 5,10-methylenetetrahydromethanopterin:glycine hydroxymethyltransferase | H2O + glycine + 5,10-methylenetetrahydromethanopterin(3-) <=> L-serine + 5,6,7,8-tetrahydromethanopterin(3-) | intracellular | 2.1.2.-, 2.1.2.1 | Theam_1219 | -
MNXR5465_i: L-Serine:glyoxylate aminotransferase | L-serine + glyoxylate <=> glycine + 3-hydroxypyruvate | intracellular | 2.6.1.45 | Theam_1219 | -
MNXR32268_i: 3-Phosphoserine:2-oxoglutarate aminotransferase | 2-oxoglutarate + O-phospho-L-serine <=> 3-phospho-hydroxypyruvate + L-glutamate | intracellular | 2.6.1.52 | - | -

Genes: Theam_0441, MetaCyc_GI3X_459_MONOMER, Theam_0586, MetaCyc_GI3X_604_MONOMER, Theam_0645, Theam_1342, MetaCyc_GI3X_1378_MONOMER, MetaCyc_GI3X_664_MONOMER, Theam_1323, MetaCyc_GI3X_1356_MONOMER, Theam_1392, Theam_1393, Theam_1394, Theam_1395, MetaCyc_GI3X_1417_MONOMER, MetaCyc_GI3X_1434_MONOMER, MetaCyc_GI3X_1435_MONOMER, Theam_0548, MetaCyc_GI3X_566_MONOMER, Theam_0602, MetaCyc_GI3X_621_MONOMER, Theam_1510, MetaCyc_GI3X_1551_MONOMER, Theam_1219, MetaCyc_GI3X_1250_MONOMER, Theam_0972, Theam_1279, MetaCyc_GI3X_995_MONOMER, Theam_1020, Theam_0999, Theam_1337, Theam_1117, Theam_1118, Theam_1119, MetaCyc_GI3X_1143_MONOMER, MetaCyc_GI3X_1142_MONOMER, Theam_1275, Theam_0186, MetaCyc_GI3X_1593_MONOMER, MetaCyc_GI3X_1241_MONOMER